Phospholipid Biosynthesis CL(15:0/15:1(9Z)/15:1(9Z)/25:1(11Z)) (PW760868)

Organism: Escherichia coli
Category: Metabolic

Description
Phospholipids are membrane components in E. coli. The major phospholipids of E. coli are phosphatidylethanolamine, phosphatidylglycerol and cardiolipin. All phospholipids contain sn-glycerol-3-phosphate esterified with fatty acids at the sn-1 and sn-2 positions. The reaction starts from a glycerone phosphate (dihydroxyacetone phosphate) produced in glycolysis. The glycerone phosphate is transformed to a sn-glycerol 3-phosphate (glycerol 3 phosphate) by NADPH driven glycerol-3-phosphate dehydrogenase. Sn-glycerol 3-phosphate is transformed to a 1-acyl-sn-glycerol 3-phosphate(1-oleyl-2-lyso-phosphatidate , 1-palmitoylglycerol 3-phosphate , 1-stearoyl-sn-glycerol 3-phosphate). This can be achieve by a sn-glycerol-3-phosphate 1-0-acyltransferase that interacts either with a long-chain acyl-CoA or with an acyl-[acp]. The 1-acyl-sn-glycerol 3-phosphate is transformed into a 1,2-diacyl-sn-glycerol 3-phosphate through a 1-acylglycerol-3-phosphate O-acyltransferase. This compound is then converted into a CPD-diacylglycerol through a CTP (phosphatidate cytididyltransferase. CPD-diacylglycerol can be transformed either to a L-1-phosphatidylserine or a L-1-phosphatidylglycerol-phosphate through a phosphatidylserine synthase or a phosphatidylglycerophosphate synthase respectively. The L-1-phosphatidylserine transforms into L-1-phosphatidylethanolamine through a phosphatidylserine decarboxylase, o the other hand L-1-phosphatidylglycerol-phosphate gets transformed into a L-1-phosphatidyl-glycerol through a phosphatidylglycerophosphatase. These 2 products combines produce a cardiolipin and a ethanolamine. The L-1 phosphatidyl-glycerol can also interact with cardiolipin synthase resulting in a glycerol and a cardiolipin.

Reactions among these elements
1. Dihydroxyacetone phosphate + Hydrogen Ion + NADPH => NADP + Glycerol 3-phosphate; catalyst: glycerol-3-phosphate dehydrogenase (aerobic) (gpsA)
2. CDP-DG(15:0/15:1(9Z)) + Glycerol 3-phosphate => PGP(15:0/15:1(9Z)) + Hydrogen Ion + Cytidine monophosphate; catalyst: CDP-diacylglycerol--glycerol-3-phosphate 3-phosphatidyltransferase
3. Pentadecanoyl-CoA + Glycerol 3-phosphate => Coenzyme A + LysoPA(15:0/0:0); catalyst: Glycerol-3-phosphate acyltransferase, glycerol-3-phosphate acyltransferase (plsB)

Proteins
Glycerol-3-phosphate dehydrogenase [NAD(P)+] (gpsA, P0A6S7); Glycerol-3-phosphate acyltransferase (plsB, P0A7A7); 1-acyl-sn-glycerol-3-phosphate acyltransferase (plsC, P26647); Phosphatidate cytidylyltransferase (cdsA, P0ABG1); CDP-diacylglycerol--serine O-phosphatidyltransferase (pssA, P23830); Phosphatidylserine decarboxylase proenzyme (psd, P0A8K1); CDP-diacylglycerol--glycerol-3-phosphate 3-phosphatidyltransferase (pgsA, P0ABF8); Phosphatidylglycerophosphatase B (pgpB, P0A924); Phosphatidylglycerophosphatase A (pgpA, P18200); Cardiolipin synthase C (clsC, P75919)

Metabolites
Carbon dioxide; CDP-DG(15:0/15:1(9Z)); Coenzyme A; Cytidine monophosphate; Cytidine triphosphate; DG(15:0/15:1(9Z)/0:0); Dihydroxyacetone phosphate; Ethanolamine; Glycerol 3-phosphate; Hydrogen Ion; L-Serine; LysoPA(15:0/0:0); NADP; NADPH; PE(15:0/15:1(9Z)); Pentadecanoyl-CoA; PG(15:0/15:1(9Z)); PGP(15:0/15:1(9Z)); Phosphate; PS(15:0/15:1(9Z)); Pyrophosphate; Water

References
PMID 26443744